pyruvate fermentation to hexanol (engineered) in an organism or community that the file does not name
Subsystem of B_producta (DriesClose/Validation-PaRMMoSaHN), a genome-scale metabolic model of an organism or community that the file does not name. It holds 40 reactions and 17 genes.

reaction | equation | compartment | EC | gene rule | PMID
(S)-3-Hydroxybutanoyl-CoA:NAD+ oxidoreductase | NAD + (S)-3-Hydroxybutyryl-CoA <-> H+ + NADH + Acetoacetyl-CoA | cytosol | 1.1.1.35 | OCPOBL_18975 | -
Acetyl-CoA:acetyl-CoA C-acetyltransferase | 2 Acetyl-CoA <-> CoA + Acetoacetyl-CoA | cytosol | 2.3.1.16, 2.3.1.9 | OCPOBL_18985 | -
(S)-3-Hydroxybutanoyl-CoA hydro-lyase | (S)-3-Hydroxybutyryl-CoA <-> H2O + Crotonyl-CoA | cytosol | 4.2.1.55 | OCPOBL_18980 | -
Butanoyl-CoA:(acceptor) 2,3-oxidoreductase | H+ + NADH + Crotonyl-CoA -> NAD + Butyryl-CoA | cytosol | 1.3.1.44 | OCPOBL_12825 | -
butanoyl-CoA:acetyl-CoA C-butanoyltransferase | Acetyl-CoA + Butyryl-CoA <-> CoA + 3-Oxohexanoyl-CoA | cytosol | 2.3.1.9, 2.3.1.16 | OCPOBL_18985 | -
(S)-Hydroxyhexanoyl-CoA:NAD+ oxidoreductase | NAD + (S)-Hydroxyhexanoyl-CoA <-> H+ + NADH + 3-Oxohexanoyl-CoA | cytosol | 1.1.1.35 | OCPOBL_18975 | -
(3R)-3-Hydroxybutanoyl-CoA hydro-lyase | (R)-3-Hydroxybutanoyl-CoA <-> H2O + Crotonyl-CoA | cytosol | 4.2.1.55 | OCPOBL_18980 | -
rxn03874 | H2O + H+ + Crotonyl-CoA <-> 3-Hydroxybutanoyl-CoA | cytosol | 4.2.1.55 | OCPOBL_18980 | -
(S)-3-Hydroxydodecanoyl-CoA hydro-lyase | (S)-3-Hydroxydodecanoyl-CoA <-> H2O + (2E)-Dodecenoyl-CoA | cytosol | 4.2.1.74 | OCPOBL_18980 | -
(S)-3-Hydroxyhexadecanoyl-CoA:NAD+ oxidoreductase | NAD + (S)-3-Hydroxyhexadecanoyl-CoA <-> H+ + NADH + 3-Oxopalmitoyl-CoA | cytosol | 1.1.1.35 | OCPOBL_18975 | -
(S)-3-Hydroxyhexadecanoyl-CoA hydro-lyase | (S)-3-Hydroxyhexadecanoyl-CoA <-> H2O + (2E)-Hexadecenoyl-CoA | cytosol | 4.2.1.74 | OCPOBL_18980 | -
(S)-3-Hydroxydodecanoyl-CoA:NAD+ oxidoreductase | NAD + (S)-3-Hydroxydodecanoyl-CoA <-> H+ + NADH + 3-Oxododecanoyl-CoA | cytosol | 1.1.1.35 | OCPOBL_18975 | -
(S)-Hydroxydecanoyl-CoA:NAD+ oxidoreductase | NAD + (S)-Hydroxydecanoyl-CoA <-> H+ + NADH + 3-Oxodecanoyl-CoA | cytosol | 1.1.1.35 | OCPOBL_18975 | -
(S)-Hydroxydecanoyl-CoA hydro-lyase | (S)-Hydroxydecanoyl-CoA <-> H2O + (2E)-Decenoyl-CoA | cytosol | 4.2.1.74 | OCPOBL_18980 | -
(S)-Hydroxyoctanoyl-CoA:NAD+ oxidoreductase | NAD + (S)-Hydroxyoctanoyl-CoA <-> H+ + NADH + 3-Oxooctanoyl-CoA | cytosol | 1.1.1.35 | OCPOBL_18975 | -
(S)-Hydroxyoctanoyl-CoA hydro-lyase | (S)-Hydroxyoctanoyl-CoA <-> H2O + (2E)-Octenoyl-CoA | cytosol | 4.2.1.74 | OCPOBL_18980 | -
(S)-Hydroxyhexanoyl-CoA hydro-lyase | (S)-Hydroxyhexanoyl-CoA <-> H2O + (2E)-Hexenoyl-CoA | cytosol | 4.2.1.74 | OCPOBL_18980 | -
trans-2-hexenoyl-CoA  reductase (NAD+) | H+ + NADH + (2E)-Hexenoyl-CoA -> NAD + Hexanoyl-CoA | cytosol | 1.3.1.44 | OCPOBL_12825 | -
3alpha,7alpha,24-trihydroxy-5beta-cholestanoyl-CoA:NAD+ oxidoreductase | NAD + 3alpha,7alpha,24-Trihydroxy-5beta-cholestanoyl-CoA <-> H+ + NADH + 3alpha,7alpha-Dihydroxy-5beta-24-oxocholestanoyl-CoA | cytosol | 1.1.1.35 | OCPOBL_18975 | -
3alpha,7alpha,12alpha,24-tetrahydroxy-5beta-cholestanoyl-CoA:NAD+ oxidoreductase | NAD + 3alpha,7alpha,12alpha,24-Tetrahydroxy-5beta-cholestanoyl-CoA <-> H+ + NADH + 3alpha,7alpha,12alpha-Trihydroxy-5beta-24-oxocholestanoyl-CoA | cytosol | 1.1.1.35 | OCPOBL_18975 | -
3alpha,7alpha,12alpha,24-tetrahydroxy-5beta-cholestanoyl-CoA:NAD+ oxidoreductase | NAD + (24R,25R)-3alpha,7alpha,12alpha,24-Tetrahydroxy-5beta-cholestan-26- oyl-CoA <-> H+ + NADH + 3alpha,7alpha,12alpha-Trihydroxy-5beta-24-oxocholestanoyl-CoA | cytosol | 1.1.1.35 | OCPOBL_18975 | -
(3S)-3-Hydroxyacyl-CoA:NAD+ oxidoreductase | NAD + (Hydroxymethylphenyl)succinyl-CoA <-> H+ + NADH + Benzoylsuccinyl-CoA | cytosol | 1.1.1.35 | OCPOBL_18975 | -
(S)-3-hydroxyacyl-CoA:NAD+ oxidoreductase | H+ + NADH + 3-Oxoadipyl-CoA -> NAD + (3S)-3-Hydroxyadipyl-CoA | cytosol | 1.1.1.35 | OCPOBL_18975 | -
(3S)-3-Hydroxyacyl-CoA:NAD+ oxidoreductase | NAD + (S)-3-Hydroxyacyl-CoA <-> H+ + NADH + 3-Oxoacyl-CoA | cytosol | 1.1.1.35 | OCPOBL_18975 | -
(3S)-3-Hydroxyacyl-CoA hydro-lyase | (S)-3-Hydroxyacyl-CoA <-> H2O + trans-2-Enoyl-CoA | cytosol | 4.2.1.74 | OCPOBL_18980 | -
(S)-3-Hydroxytetradecanoyl-CoA:NAD+ oxidoreductase | H+ + NADH + 3-Oxotetradecanoyl-CoA -> NAD + (S)-3-Hydroxytetradecanoyl-CoA | cytosol | 1.1.1.35 | OCPOBL_18975 | -
(S)-3-Hydroxytetradecanoyl-CoA hydro-lyase | (S)-3-Hydroxytetradecanoyl-CoA <-> H2O + (2E)-Tetradecenoyl-CoA | cytosol | 4.2.1.74 | OCPOBL_18980 | -
rxn07679 | 3-Hydroxy-OPC8-CoA <-> H2O + trans-2-Enoyl-OPC8-CoA | cytosol | 4.2.1.74 | OCPOBL_18980 | -
rxn07680 | NAD + 3-Hydroxy-OPC8-CoA <-> H+ + NADH + 3-Oxo-OPC8-CoA | cytosol | 1.1.1.35 | OCPOBL_18975 | -
rxn07683 | 3-Hydroxy-OPC6-CoA <-> H2O + trans-2-Enoyl-OPC6-CoA | cytosol | 4.2.1.74 | OCPOBL_18980 | -
rxn07684 | NAD + 3-Hydroxy-OPC6-CoA <-> H+ + NADH + 3-Oxo-OPC6-CoA | cytosol | 1.1.1.35 | OCPOBL_18975 | -
rxn07687 | 3-Hydroxy-OPC4-CoA <-> H2O + trans-2-Enoyl-OPC4-CoA | cytosol | 4.2.1.74 | OCPOBL_18980 | -
rxn07688 | NAD + 3-Hydroxy-OPC4-CoA <-> H+ + NADH + 3-Oxo-OPC4-CoA | cytosol | 1.1.1.35 | OCPOBL_18975 | -
3-hydroxy-5-methylhex-4-enoyl-CoA:NAD+ oxidoreductase | NAD + 3-Hydroxy-5-methylhex-4-enoyl-CoA <-> H+ + NADH + 5-Methyl-3-oxo-4-hexenoyl-CoA | cytosol | 1.1.1.35 | OCPOBL_18975 | -
3-hydroxyacyl-CoA dehydrogenase (3-oxooctadecanoyl-CoA) | NAD + (S)-3-Hydroxyoctadecanoyl-CoA -> H+ + NADH + 3-Oxostearoyl-CoA | cytosol | 1.1.1.35 | OCPOBL_18975 | -
3-Hydroxy-2-methylpropanoate:NAD+ oxidoreductase | NAD + (2R)-3-hydroxy-2-methylpropanoate <-> H+ + NADH + (2S)-2-methyl-3-oxopropanoate | cytosol | 1.1.1.35 | OCPOBL_06065 or OCPOBL_13295 or OCPOBL_18975 | -
trans-2-enoyl-CoA reductase (NAD+) | H+ + NADH + 4-methylpent-2-enoyl-CoA -> NAD + 4-methylpentanoyl-CoA | cytosol | 1.3.1.44 | OCPOBL_12825 | -
pyruvate ferredoxin oxidoreductase | H+ + CO2 + Acetyl-CoA + 2 Reducedferredoxin <-> Pyruvate + CoA + 2 Oxidizedferredoxin | cytosol | 1.2.7.1, 1.2.7.2 | OCPOBL_25175 | -
PDH2 | 2 H+ + Pyruvate + FMN + CoA -> CO2 + Acetyl-CoA + FMNH2 | cytosol | 1.2.7.1, 1.2.7.2 | OCPOBL_25175 | -
2-oxobutanoate:ferredoxin 2-oxidoreductase (CoA-propionylating) | CoA + 2-Oxobutyrate + 2 Oxidizedferredoxin -> H+ + CO2 + Propionyl-CoA + 2 Reducedferredoxin | cytosol | 1.2.7.1, 1.2.7.2 | (OCPOBL_00450 or OCPOBL_19105 or OCPOBL_25175 or OCPOBL_28265) and (OCPOBL_00455 or OCPOBL_19100) and (OCPOBL_03960 or OCPOBL_11025 or OCPOBL_18810 or OCPOBL_26950) and OCPOBL_28275 | -